One subsystem of iGC535_FructoseHigh (cristalzucsd/Nitrosomonaseuropaea), a genome-scale metabolic model of an organism or community that the file does not name: 11 reactions and 3 genes.
The model file names no subsystems; reactions are grouped by the subsystem or pathway that their identifiers have in BiGG, VMH, KEGG or MetaCyc, so a group may be only a fragment of its pathway.

1. 5-hydroxybenzimidazole synthase
   5-amino-1-(5-phospho-D-ribosyl)imidazole => 5-hydroxybenzimidazole + Formate + Ammonium + Phosphate  (cytosol)

2. 5-hydroxybenzimidazole methyltransferase
   5-hydroxybenzimidazole + 2 S-Adenosyl-L-methionine + NADPH => 2 S-Adenosyl-L-homocysteine + 5,6-Dimethylbenzimidazole + H2O + H+ + NADP+  (cytosol)

3. Adenosylcobinamide-phosphate synthase, EC 6.3.1.10
   Adenosyl-cobyric acid + D-1-Aminopropan-2-ol O-phosphate + ATP => Adenosyl cobinamide phosphate + ADP + H+ + Phosphate  (cytosol)

4. Precorrin-4 C11-methyltransferase, EC 2.1.1.133
   S-Adenosyl-L-methionine + Cobalt-precorrin 4 => S-Adenosyl-L-homocysteine + Cobalt-precorrin 5 + H+  (cytosol)
   Genes: ALW85_RS02810

5. Precorrin-5 C1-methyltransferase, EC 2.1.1.-
   S-Adenosyl-L-methionine + Cobalt-precorrin 5 + H2O => Acetaldehyde + S-Adenosyl-L-homocysteine + Cobalt-precorrin 6 + H+  (cytosol)

6. Precorrin-6Y C5,15-methyltransferase (decarboxylating), EC 2.1.1.132
   2 S-Adenosyl-L-methionine + Cobalt-dihydro-precorrin 6 => 2 S-Adenosyl-L-homocysteine + CO2 + Cobalt-precorrin 8 + H+  (cytosol)

7. Precorrin-8X methylmutase, EC 5.4.99.60
   Cobalt-precorrin 8 <=> Cobyrinate  (cytosol)

8. Cob(II)yrinate a,c-diamide synthase (glutamine-hydrolysing)
   2 ATP + Cobyrinate + 2 L-Glutamine + H2O => 2 ADP + Cob(II)yrinate a,c diamide + 2 L-Glutamate + H+ + Diphosphate  (cytosol)

9. Cob(II)yrinic acid a,c-diamide reductase
   2 Cob(II)yrinate a,c diamide + NADH => 2 Cob(I)yrinate a,c diamide + H+ + NAD+  (cytosol)
   Genes: ALW85_RS03325

10. Oxygen Independent coproporphyrinogen-III oxidase
   2 S-Adenosyl-L-methionine + Coproporphyrinogen III + 2 Ferredoxin (oxidized form 4:2) + 2 NADPH => 2 CO2 + 2 5'-Deoxyadenosine + 2 Ferredoxin (reduced form 4:2) + 2 H+ + 2 L-Methionine + 2 NADP+ + Protoporphyrinogen IX  (cytosol)
   Genes: ALW85_RS01470

11. Sirohydrochlorin cobaltochelatase, EC 4.99.1.3
   Co2+ + Dihydrosirohydrochlorin => Cobalt-precorrin-2 + 3 H+  (cytosol)

Genes: ALW85_RS02810, ALW85_RS01470, ALW85_RS03325

Subsystem: Vitamins and Cofactor Biosynthesis